One subsystem of 16bestgem Thalassiosira pseudonana, a genome-scale metabolic model of Thalassiosira pseudonana: 3 reactions and 12 genes.

reaction | equation | compartment | EC | gene rule | PMID
(R)-S-Lactoylglutathione methylglyoxal-lyase (isomerizing) | (R)-S-lactoylglutathione <=> methylglyoxal + glutathione | cytosol | - | (THAPSDRAFT_31156) or (THAPSDRAFT_41583) or (THAPS_23526) or (THAPSDRAFT_3661) or (THAPSDRAFT_31156 and THAPS_23526) or (THAPSDRAFT_7475) | -
hydroxyacylglutathione hydrolase | (R)-S-lactoylglutathione + H2O => H+ + glutathione + (R)-lactate | cytosol | - | (THAPSDRAFT_32096) or (THAPSDRAFT_268293) or (THAPSDRAFT_30659 and THAPSDRAFT_17946) | -
(R)-lactate:ferricytochrome-c 2-oxidoreductase | (R)-lactate + 2 an oxidized c-type cytochrome => pyruvate + 2 a reduced c-type cytochrome + 2 H+ | cytosol | - | (THAPSDRAFT_35764) or (THAPSDRAFT_42965) or (THAPSDRAFT_8254) | -

Subsystem: PWY-5386-1